A KEGG organism pathway
Organism: Chlamydia trachomatis RC-F(s)/852 (Prokaryotes > Bacteria > Chlamydiota > Chlamydia)
Projected from a reference pathway through KEGG orthologs, so not all of it need apply to this organism.

Reaction sequence 1:
1. ADP => dADP. dADP + Thioredoxin disulfide + H2O <=> Thioredoxin + ADP (R02017, EC 1.17.4.1). Catalysed by ribonucleoside-diphosphate reductase alpha chain: CTRC852_04635; ribonucleoside-diphosphate reductase beta chain: CTRC852_04640.
2. dADP <=> dATP. ATP + dADP <=> ADP + dATP (R01137, EC 2.7.4.6). Catalysed by nucleoside-diphosphate kinase: ndk (CTRC852_02700).
3. New starting compound: GDP => dGDP. dGDP + Thioredoxin disulfide + H2O <=> GDP + Thioredoxin (R02019, EC 1.17.4.1). Catalysed by ribonucleoside-diphosphate reductase alpha chain: CTRC852_04635; ribonucleoside-diphosphate reductase beta chain: CTRC852_04640.
4. dGDP <=> dGTP. ATP + dGDP <=> ADP + dGTP (R01857, EC 2.7.4.6). Catalysed by nucleoside-diphosphate kinase: ndk.
5. New starting compound: CDP => dCDP. dCDP + Thioredoxin disulfide + H2O <=> Thioredoxin + CDP (R02024, EC 1.17.4.1). Catalysed by ribonucleoside-diphosphate reductase alpha chain: CTRC852_04635; ribonucleoside-diphosphate reductase beta chain: CTRC852_04640.
6. dCDP <=> dCTP. ATP + dCDP <=> ADP + dCTP (R02326, EC 2.7.4.6). Catalysed by nucleoside-diphosphate kinase: ndk.
7. New starting compound: UDP <=> dUDP. dUDP + Thioredoxin disulfide + H2O <=> Thioredoxin + UDP (R02018, EC 1.17.4.1). Catalysed by ribonucleoside-diphosphate reductase alpha chain: CTRC852_04635; ribonucleoside-diphosphate reductase beta chain: CTRC852_04640.
8. dUDP <=> dUTP. ATP + dUDP <=> ADP + dUTP (R02331, EC 2.7.4.6). Catalysed by nucleoside-diphosphate kinase: ndk.

Reaction sequence 2:
1. UMP <=> UDP. ATP + UMP <=> ADP + UDP (R00158, EC 2.7.4.22). Catalysed by uridylate kinase: pyrH (CTRC852_03655).
2. UDP <=> UTP. ATP + UDP <=> ADP + UTP (R00156, EC 2.7.4.6). Catalysed by nucleoside-diphosphate kinase: ndk.
3. UTP => CTP. ATP + UTP + Ammonia <=> ADP + Orthophosphate + CTP (R00571, EC 6.3.4.2). Catalysed by CTP synthase: pyrG (CTRC852_00985). Alternatively: ATP + UTP + L-Glutamine + H2O <=> ADP + Orthophosphate + CTP + L-Glutamate (R00573, EC 6.3.4.2). Catalysed by CTP synthase: pyrG.
4. CTP <=> CDP. ATP + CDP <=> ADP + CTP (R00570, EC 2.7.4.6). Catalysed by nucleoside-diphosphate kinase: ndk.

Reaction sequence 3 (genes listed for only part of it):
1. UDP <=> dUDP. Reaction R02018 (CTRC852_04635, CTRC852_04640), as in step 7 of reaction sequence 1.
2. dUDP <=> dUTP. Reaction R02331 (ndk), as in step 8 of reaction sequence 1.
3. dUTP => dUMP. dUTP + H2O <=> dUMP + Diphosphate (R02100, EC 3.6.1.23). Catalysed by dUTP diphosphatase: dut (CTRC852_01545).
4. dUMP => dTMP. Reaction R02101 or R06613. No gene is listed for this step.
5. dTMP => dTDP. ATP + dTMP <=> ADP + dTDP (R02094, EC 2.7.4.9). Catalysed by dTMP kinase: tmk (CTRC852_01010).
6. dTDP <=> dTTP. ATP + dTDP <=> ADP + dTTP (R02093, EC 2.7.4.6). Catalysed by nucleoside-diphosphate kinase: ndk.

Reaction sequence 4 (genes listed for only part of it):
1. AMP => IMP. Reaction R00181. No gene is listed for this step.
2. IMP => Inosine. IMP + H2O <=> Inosine + Orthophosphate (R01126, EC 3.1.3.5). Catalysed by 5'/3'-nucleotidase: surE (CTRC852_01160).
3. From the substrate of step 1: AMP => Adenosine. AMP + H2O <=> Adenosine + Orthophosphate (R00183, EC 3.1.3.5). Catalysed by 5'/3'-nucleotidase: surE.
4. Adenosine => Inosine. Adenosine + H2O <=> Inosine + Ammonia (R01560, EC 3.5.4.4). Catalysed by purine-nucleoside/S-methyl-5'-thioadenosine phosphorylase / adenosine deaminase: CTRC852_00300.
5. Inosine <=> Hypoxanthine. Inosine + Orthophosphate <=> Hypoxanthine + alpha-D-Ribose 1-phosphate (R01863, EC 2.4.2.1). Catalysed by purine-nucleoside/S-methyl-5'-thioadenosine phosphorylase / adenosine deaminase: CTRC852_00300.
6. Hypoxanthine => Xanthine. Reaction R01768 or R01769. No gene is listed for this step.
7. Xanthine => Urate. Reaction R02103 or R02107. No gene is listed for this step.

Reaction sequence 5 (genes listed for only part of it):
1. IMP => N6-(1,2-Dicarboxyethyl)-AMP. Reaction R01135. No gene is listed for this step.
2. N6-(1,2-Dicarboxyethyl)-AMP => AMP. Reaction R01083. No gene is listed for this step.
3. AMP <=> ADP. ATP + AMP <=> 2 ADP (R00127, EC 2.7.4.3). Catalysed by adenylate kinase: adk (CTRC852_00690).
4. ADP <=> ATP. ATP + NDP <=> ADP + Nucleoside triphosphate (R00331, EC 2.7.4.6). Catalysed by nucleoside-diphosphate kinase: ndk.

Reaction sequence 6 (genes listed for only part of it):
1. IMP => Xanthosine 5'-phosphate. Reaction R01130. No gene is listed for this step.
2. Xanthosine 5'-phosphate => GMP. Reaction R01230 or R01231. No gene is listed for this step.
3. GMP <=> GDP. ATP + GMP <=> ADP + GDP (R00332, EC 2.7.4.8). Catalysed by guanylate kinase: gmk (CTRC852_00160).
4. GDP <=> GTP. ATP + GDP <=> ADP + GTP (R00330, EC 2.7.4.6). Catalysed by nucleoside-diphosphate kinase: ndk.

Reaction sequence 7 (genes listed for only part of it):
1. GMP => Guanosine. GMP + H2O <=> Guanosine + Orthophosphate (R01227, EC 3.1.3.5). Catalysed by 5'/3'-nucleotidase: surE.
2. Guanosine <=> Guanine. Guanosine + Orthophosphate <=> Guanine + alpha-D-Ribose 1-phosphate (R02147, EC 2.4.2.1). Catalysed by purine-nucleoside/S-methyl-5'-thioadenosine phosphorylase / adenosine deaminase: CTRC852_00300.
3. Guanine => Xanthine. Reaction R01676. No gene is listed for this step.
4. Xanthine => Urate. Reaction R02103 or R02107. No gene is listed for this step.

Further reactions:
- AMP => Adenine. AMP + H2O <=> Adenine + D-Ribose 5-phosphate (R00182, EC 3.2.2.4). Catalysed by AMP nucleosidase: CTRC852_04220.
- dGMP => Deoxyguanosine. dGMP + H2O <=> Deoxyguanosine + Orthophosphate (R01968, EC 3.1.3.5). Catalysed by 5'/3'-nucleotidase: surE.
- dGMP <=> dGDP. ATP + dGMP <=> ADP + dGDP (R02090, EC 2.7.4.8). Catalysed by guanylate kinase: gmk.
- UMP => Uridine. UMP + H2O <=> Uridine + Orthophosphate (R00963, EC 3.1.3.5). Catalysed by 5'/3'-nucleotidase: surE.
- CMP => Cytidine. CMP + H2O <=> Cytidine + Orthophosphate (R00511, EC 3.1.3.5). Catalysed by 5'/3'-nucleotidase: surE.
- CMP <=> CDP. ATP + CMP <=> ADP + CDP (R00512, EC 2.7.4.25). Catalysed by CMP/dCMP kinase: cmk (CTRC852_02430).
- dUMP => dUDP. ATP + dUMP <=> ADP + dUDP (R02098, EC 2.7.4.9). Catalysed by dTMP kinase: tmk.
- dUMP => Deoxyuridine. dUMP + H2O <=> Deoxyuridine + Orthophosphate (R02102, EC 3.1.3.5). Catalysed by 5'/3'-nucleotidase: surE.
- dCMP => Deoxycytidine. dCMP + H2O <=> Deoxycytidine + Orthophosphate (R01664, EC 3.1.3.5). Catalysed by 5'/3'-nucleotidase: surE.
- dCMP <=> dCDP. ATP + dCMP <=> ADP + dCDP (R01665, EC 2.7.4.25). Catalysed by CMP/dCMP kinase: cmk.
- dCTP => dUTP. dCTP + H2O <=> dUTP + Ammonia (R02325, EC 3.5.4.13). Catalysed by dCTP deaminase: dcd (CTRC852_00205).
- dTMP => Thymidine. dTMP + H2O <=> Thymidine + Orthophosphate (R01569, EC 3.1.3.5). Catalysed by 5'/3'-nucleotidase: surE.
- dTTP => dTMP. dTTP + H2O <=> dTMP + Diphosphate (R11323, EC 3.6.1.-). Catalysed by nucleoside triphosphate pyrophosphatase: CTRC852_01860.
- Adenosine <=> Adenine. Adenosine + Orthophosphate <=> Adenine + alpha-D-Ribose 1-phosphate (R01561, EC 2.4.2.1). Catalysed by purine-nucleoside/S-methyl-5'-thioadenosine phosphorylase / adenosine deaminase: CTRC852_00300.
- Xanthosine 5'-phosphate => Xanthosine. Xanthosine 5'-phosphate + H2O <=> Xanthosine + Orthophosphate (R02719, EC 3.1.3.5). Catalysed by 5'/3'-nucleotidase: surE.
- UTP => UMP. UTP + H2O <=> UMP + Diphosphate (R00662, EC 3.6.1.-). Catalysed by nucleoside triphosphate pyrophosphatase: CTRC852_01860.
- CTP => CMP. CTP + H2O <=> CMP + Diphosphate (R00515, EC 3.6.1.-). Catalysed by nucleoside triphosphate pyrophosphatase: CTRC852_01860.
- XTP => Xanthosine 5'-phosphate. XTP + H2O <=> Xanthosine 5'-phosphate + Diphosphate (R02720, EC 3.6.1.66). Catalysed by XTP/dITP diphosphohydrolase: CTRC852_03245.
- dIDP <=> dITP. ATP + dIDP <=> ADP + dITP (R03530, EC 2.7.4.6). Catalysed by nucleoside-diphosphate kinase: ndk.
- dITP => 2'-Deoxyinosine 5'-phosphate. dITP + H2O <=> 2'-Deoxyinosine 5'-phosphate + Diphosphate (R03531, EC 3.6.1.66). Catalysed by XTP/dITP diphosphohydrolase: CTRC852_03245.
- 2'-Deoxyinosine 5'-phosphate => Deoxyinosine. 2'-Deoxyinosine 5'-phosphate + H2O <=> Deoxyinosine + Orthophosphate (R12958, EC 3.1.3.5). Catalysed by 5'/3'-nucleotidase: surE.
- IDP <=> ITP. ATP + IDP <=> ADP + ITP (R00722, EC 2.7.4.6). Catalysed by nucleoside-diphosphate kinase: ndk.
- dAMP <=> dADP. ATP + dAMP <=> ADP + dADP (R01547, EC 2.7.4.3). Catalysed by adenylate kinase: adk.
- dAMP => Deoxyadenosine. dAMP + H2O <=> Deoxyadenosine + Orthophosphate (R02088, EC 3.1.3.5). Catalysed by 5'/3'-nucleotidase: surE.

Name of this pathway: Nucleotide metabolism - Chlamydia trachomatis RC-F(s)/852
KEGG pathway cthf01232
Class: Pathway map

Modules complete in this genome:
- Pyrimidine ribonucleotide biosynthesis, UMP => UDP/UTP,CDP/CTP (M00052)
- Deoxyribonucleotide biosynthesis, ADP/GDP/CDP/UDP => dATP/dGTP/dCTP/dUTP (M00053)
